Path2Models BMID000000140371: Cyanoamino acid metabolism
Organism: Nostoc punctiforme (strain ATCC 29133 / PCC 73102)
8 reactions and 18 genes.
The model assigns no subsystems; reactions are grouped by the KEGG pathway of their KEGG reaction, so a group may be only a fragment of its pathway. Arrows are two-way because the pipeline did not curate directions.

- (6R)-5,10-methylenetetrahydrofolate + H2O + glycine <-> L-serine + (6S)-5,6,7,8-tetrahydrofolate in the intracellular. 5,10-Methylenetetrahydrofolate:glycine hydroxymethyltransferase (EC 2.1.2.1), encoded by Npun_F5156 or Npun_R3756 or MetaCyc_GJNP_5030_MONOMER. KEGG R00945.
- H2O + gamma-Glutamyl-beta-cyanoalanine <-> H(+) + 3-cyano-L-alaninate + L-glutamate in the intracellular. (5-Glutamyl)-peptide:amino-acid 5-glutamyltransferase (EC 2.3.2.2), encoded by Npun_F2660. KEGG R03970.
- H2O + gamma-glutamyl-beta-aminopropiononitrile <-> β-aminopropionitrile + L-glutamate in the intracellular. gamma-Glutamyl-beta-aminopropiononitrile amidohydrolase (EC 2.3.2.2), encoded by Npun_F2660. KEGG R03971.
- H2O + linamarin <-> beta-D-glucose + 2-hydroxy-2-methylpropanenitrile in the intracellular. RXN-5341.c (EC 3.2.1.21), encoded by MetaCyc_GJNP_2219_MONOMER. KEGG R10040.
- beta-D-glucose + (2R)-2-hydroxy-2-methylbutanenitrile <-> lotaustralin + H2O in the intracellular. RXN-9674.c (EC 3.2.1.21), encoded by MetaCyc_GJNP_2219_MONOMER. KEGG R10039.
- formamide + H2O <-> NH4(+) + formate in the intracellular. Formamide amidohydrolase (EC 3.5.1.49), encoded by MetaCyc_GJNP_6196_MONOMER or MetaCyc_GJNP_3171_MONOMER. KEGG R00524.
- NH4(+) + L-aspartate(1-) <-> L-asparagine zwitterion + H2O in the intracellular. L-Asparagine amidohydrolase (EC 3.5.1.1, 3.5.1.38, 3.5.5.4), encoded by Npun_R0909 or Npun_R4339 or Npun_F1373 or Npun_R1853 or Npun_R1857 or MetaCyc_GJNP_4207_MONOMER or MetaCyc_GJNP_219_MONOMER or MetaCyc_GJNP_889_MONOMER. KEGG R00485.
- H(+) + diphosphate(3-) + AMP + L-asparagine zwitterion <-> NH4(+) + ATP + L-aspartate(1-) in the intracellular. L-aspartate:ammonia ligase (AMP-forming) (EC 6.3.1.1, 6.3.5.4), encoded by Npun_F1373 or Npun_R0909 or Npun_R1853 or Npun_R1857 or Npun_R4339 or MetaCyc_GJNP_1350_MONOMER or MetaCyc_GJNP_1811_MONOMER or MetaCyc_GJNP_1815_MONOMER. KEGG R00483.